Pathway: Taurine and hypotaurine metabolism - Bacillus thuringiensis serovar chinensis CT-43
KEGG pathway btc00430
Organism: Bacillus thuringiensis serovar chinensis CT-43 (Prokaryotes > Bacteria > Bacilli > Bacillus)
The steps and any description are KEGG's general ones. This genome's genes are matched to them by orthology.
Class: Metabolism > Metabolism of other amino acids

## Phosphate acetyltransferase-acetate kinase pathway, acetyl-CoA => acetate (module M00579, complete in this genome)
(1) Acetyl-CoA <=> Acetyl phosphate. Acetyl-CoA + Orthophosphate <=> CoA + Acetyl phosphate (R00230, EC 2.3.1.8). Catalysed by phosphate acetyltransferase: eutD (CT43_CH5427).
(2) Acetyl phosphate <=> Acetate. ATP + Acetate <=> ADP + Acetyl phosphate (R00315, EC 2.7.2.1). Catalysed by acetate kinase: ackA (CT43_CH4659).

## Further reactions
L-Cysteine => 3-Sulfino-L-alanine. L-Cysteine + Oxygen <=> 3-Sulfino-L-alanine (R00893, EC 1.13.11.20). Catalysed by cysteine dioxygenase: CT43_CH2514.
L-Glutamate => 2-Oxoglutarate. L-Glutamate + NAD+ + H2O <=> 2-Oxoglutarate + Ammonia + NADH + H+ (R00243, EC 1.4.1.2). Catalysed by glutamate dehydrogenase: gudB (CT43_CH1418).
Taurine + Pyruvate <=> Sulfoacetaldehyde + L-Alanine (R05652, EC 2.6.1.77). Catalysed by taurine-pyruvate aminotransferase: CT43_CH1536.
L-Alanine <=> Pyruvate. L-Alanine + NAD+ + H2O <=> Pyruvate + Ammonia + NADH + H+ (R00396, EC 1.4.1.1). Catalysed by alanine dehydrogenase: ald1 (CT43_CH0515), ald2 (CT43_CH4644).

## Modules complete in this genome
Phosphate acetyltransferase-acetate kinase pathway, acetyl-CoA => acetate (M00579)
